Path2Models BMID000000140661: Glycine, serine and threonine metabolism
Organism: Acinetobacter baumannii (strain SDF)
28 reactions and 50 genes.
The model assigns no subsystems; reactions are grouped by the KEGG pathway of their KEGG reaction, so a group may be only a fragment of its pathway. Arrows are two-way because the pipeline did not curate directions.

1. ATP:L-aspartate 4-phosphotransferase, EC 2.7.2.4
   ATP + L-aspartate(1-) <=> 4-phosphonato-L-aspartic acid(2-) + ADP  (intracellular)
   Genes: ABSDF1432 or MetaCyc_GCL9_3280_MONOMER
   KEGG R00480

2. L-Aspartate-4-semialdehyde:NADP+ oxidoreductase (phosphorylating), EC 1.2.1.11
   H(+) + 4-phosphonato-L-aspartic acid(2-) + NADPH <=> L-aspartate 4-semialdehyde + NADP(+) + phosphate  (intracellular)
   Genes: ABSDF3085 or MetaCyc_GCL9_2896_MONOMER
   KEGG R02291

3. L-2,4-diaminobutyrate:2-oxoglutarate 4-aminotransferase, EC 2.6.1.-, 2.6.1.76
   2-oxoglutarate + L-2,4-diazaniumylbutyrate <=> L-aspartate 4-semialdehyde + L-glutamate  (intracellular)
   Genes: ABSDF1093_3 or MetaCyc_GCL9_3007_MONOMER
   KEGG R06977

4. L-Homoserine:NAD+ oxidoreductase, EC 1.1.1.3
   H(+) + NADH(2-) + L-aspartate 4-semialdehyde <=> L-homoserine zwitterion + NAD(+)  (intracellular)
   Genes: ABSDF1940 or ABSDF3294
   KEGG R01773

5. ATP:L-homoserine O-phosphotransferase, EC 2.7.1.39
   H(+) + O-phosphonato-L-homoserine(2-) + ADP <=> ATP + L-homoserine zwitterion  (intracellular)
   Genes: ABSDF0228 or ABSDF0688 or MetaCyc_GCL9_974_MONOMER
   KEGG R01771

6. L-homoserine:NADP+ oxidoreductase, EC 1.1.1.3
   H(+) + L-aspartate 4-semialdehyde + NADPH <=> L-homoserine zwitterion + NADP(+)  (intracellular)
   Genes: ABSDF1940 or ABSDF3294 or MetaCyc_GCL9_1905_MONOMER or MetaCyc_GCL9_3188_MONOMER
   KEGG R01775

7. p-Cumic alcohol:NADP+ oxidoreductase, EC 1.2.1.8
   H2O + betaine aldehyde + NADP(+) <=> 2 H(+) + betaine + NADPH  (intracellular)
   Genes: ABSDF2439
   KEGG R02566

8. p-cumic alcohol:NAD+ oxidoreductase, EC 1.2.1.3, 1.2.1.8
   H2O + betaine aldehyde + NAD(+) <=> 2 H(+) + NADH(2-) + betaine  (intracellular)
   Genes: ABSDF2439 or MetaCyc_GCL9_2924_MONOMER
   KEGG R02565

9. Trimethylaminoacetate:L-homosysteine S-methyltransferase, EC 2.1.1.5
   homocysteine zwitterion + betaine <=> N,N-dimethylglycine zwitterion + L-methionine zwitterion  (intracellular)
   Genes: ABSDF2728
   KEGG R02821

10. 3-Phospho-D-glycerate:NAD+ 2-oxidoreductase, EC 1.1.1.95
   H(+) + NADH(2-) + 3-phospho-hydroxypyruvate <=> 3-phospho-D-glycerate + NAD(+)  (intracellular)
   Genes: ABSDF0338 or MetaCyc_GCL9_3646_MONOMER
   KEGG R01513

11. 2-Phospho-D-glycerate 2,3-phosphomutase, EC 5.4.2.1, 5.4.2.4
   3-phospho-D-glycerate <=> 2-phospho-D-glycerate  (intracellular)
   Genes: ABSDF3305 or MetaCyc_GCL9_3139_MONOMER
   KEGG R01518

12. dihydrolipoylprotein:NAD+ oxidoreductase, EC 1.8.1.4
   H(+) + NADH(2-) + lipoylprotein <=> dihydrolipoylprotein + NAD(+)  (intracellular)
   Genes: ABSDF0493 or ABSDF0777
   KEGG R03815

13. S-aminomethyldihydrolipoylprotein:(6S)-tetrahydrofolate aminomethyltransferase (ammonia-forming), EC 2.1.2.10
   NH4(+) + dihydrolipoylprotein + (6R)-5,10-methylenetetrahydrofolate <=> (6S)-5,6,7,8-tetrahydrofolate + S(8)-aminomethyldihydrolipoylprotein  (intracellular)
   Genes: ABSDF1459
   KEGG R04125

14. 5,10-Methylenetetrahydrofolate:glycine hydroxymethyltransferase, EC 2.1.2.1
   (6R)-5,10-methylenetetrahydrofolate + H2O + glycine <=> L-serine + (6S)-5,6,7,8-tetrahydrofolate  (intracellular)
   Genes: ABSDF1459 or MetaCyc_GCL9_3132_MONOMER
   KEGG R00945

15. O-phospho-L-serine phosphohydrolase, EC 3.1.3.2, 3.1.3.26, 3.1.3.3, 3.1.3.8
   H2O + O-phospho-L-serine <=> L-serine + phosphate  (intracellular)
   Genes: ABSDF0688 or ABSDF3575 or MetaCyc_GCL9_1187_MONOMER or MetaCyc_GCL9_3647_MONOMER
   KEGG R00582

16. L-serine ammonia-lyase, EC 4.2.1.13, 4.3.1.15, 4.3.1.17, 4.3.1.19
   NH4(+) + pyruvate <=> L-serine  (intracellular)
   Genes: ABSDF0671 or ABSDF2056
   KEGG R00220

17. CDP-diacylglycerol:L-serine 3-phosphatidyltransferase, EC 2.7.8.8
   H(+) + CMP + 3-sn-phosphatidyl-L-serine <=> a CDP-diacylglycerol + L-serine  (intracellular)
   Genes: ABSDF0487 or MetaCyc_GCL9_3479_MONOMER
   KEGG R01800

18. L-serine hydro-lyase [adding 1-C-(indol-3-yl)glycerol 3-phosphate; L-tryptophan and glyceraldehyde-3-phosphate-forming], EC 4.2.1.20
   H2O + D-glyceraldehyde 3-phosphate + L-tryptophan zwitterion <=> L-serine + (1S,2R)-1-C-(indol-3-yl)glycerol 3-phosphate(2-)  (intracellular)
   Genes: ABSDF0565 or ABSDF0573 or ABSDF1927 or MetaCyc_GCL9_3714_MONOMER or MetaCyc_GCL9_3715_MONOMER or MetaCyc_GCL9_3716_MONOMER
   KEGG R02722

19. L-Serine:glyoxylate aminotransferase, EC 2.6.1.45
   L-serine + glyoxylate <=> glycine + 3-hydroxypyruvate  (intracellular)
   Genes: ABSDF1459
   KEGG R00588

20. R08557, EC 1.1.1.-, 1.1.1.1, 1.1.99.1
   H(+) + NADH(2-) + betaine aldehyde <=> NAD(+) + choline  (intracellular)
   Genes: ABSDF2440 or MetaCyc_GCL9_1228_MONOMER or MetaCyc_GCL9_1710_MONOMER or MetaCyc_GCL9_2032_MONOMER
   KEGG R08557

21. choline:acceptor 1-oxidoreductase, EC 1.1.99.1
   choline + an oxidized electron acceptor <=> AH2 + betaine aldehyde  (intracellular)
   Genes: ABSDF2440 or MetaCyc_GCL9_2923_MONOMER
   KEGG R01025

22. R08558, EC 1.1.1.-, 1.1.1.1
   H(+) + betaine aldehyde + NADPH <=> NADP(+) + choline  (intracellular)
   Genes: ABSDF2440
   KEGG R08558

23. 3-Phosphoserine:2-oxoglutarate aminotransferase, EC 2.6.1.52
   2-oxoglutarate + O-phospho-L-serine <=> 3-phospho-hydroxypyruvate + L-glutamate  (intracellular)
   Genes: ABSDF0874 or MetaCyc_GCL9_3648_MONOMER
   KEGG R04173

24. L-threonine ammonia-lyase (2-oxobutanoate-forming), EC 4.3.1.19
   NH4(+) + 2-oxobutanoate <=> L-threonine zwitterion  (intracellular)
   Genes: ABSDF0671 or ABSDF2056 or MetaCyc_GCL9_3212_MONOMER or MetaCyc_GCL9_3683_MONOMER
   KEGG R00996

25. O-phospho-L-homoserine phosphate-lyase (adding water;L-threonine-forming), EC 4.2.3.1, 4.2.99.2
   O-phosphonato-L-homoserine(2-) + H2O <=> L-threonine zwitterion + phosphate  (intracellular)
   Genes: ABSDF3295 or MetaCyc_GCL9_3693_MONOMER
   KEGG R01466

26. Ectoine hydro-lyase, EC 4.2.1.108
   H2O + ectoine zwitterion <=> N(4)-acetyl-L-2,4-diaminobutyric acid zwitterion  (intracellular)
   KEGG R06979

27. L-2,4-diaminobutyrate acetyltransferase, EC 2.3.1.178
   H(+) + CoA + N(4)-acetyl-L-2,4-diaminobutyric acid zwitterion <=> acetyl-CoA(4-) + L-2,4-diazaniumylbutyrate  (intracellular)
   KEGG R06978

28. L-2,4-diaminobutanoate carboxy-lyase, EC 4.1.1.86
   H(+) + L-2,4-diazaniumylbutyrate <=> CO(2) + propane-1,3-diamine  (intracellular)
   Genes: ABSDF1093_4 or MetaCyc_GCL9_3009_MONOMER
   KEGG R07650